One subsystem of Dermacoccus_nishinomiyaensis (opencobra/cobratoolbox), a genome-scale metabolic model of Dermacoccus nishinomiyaensis: 5 reactions and 6 genes.

1. 8-amino-7-oxononanoate synthase, EC 2.3.1.47
   H+ + L-alanine + Pimeloyl-CoA <=> CoA + CO2 + 8-Amino-7-oxononanoate  (cytosol)
   Genes: g.244937.CDS.621

2. adenosylmethionine-8-amino-7-oxononanoate transaminase, EC 2.6.1.62
   S-Adenosyl-L-methionine + 8-Amino-7-oxononanoate <=> S-Adenosyl-4-methylthio-2-oxobutanoate + 7,8-Diaminononanoate  (cytosol)
   Genes: g.244937.CDS.2473 or g.244937.CDS.743

3. dethiobiotin synthase, EC 6.3.3.3
   ATP + CO2 + 7,8-Diaminononanoate => 3 H+ + ADP + phosphate + Dethiobiotin  (cytosol)
   Genes: g.244937.CDS.746

4. Biotin synthase, EC 2.8.1.6
   S-Adenosyl-L-methionine + Dethiobiotin + Sulfur => H+ + Biotin + 5-Deoxyadenosine + L-methionine  (cytosol)
   Genes: g.244937.CDS.411

5. biotin-carboxyl-carrier-protein:carbon-dioxide ligase (ADP-forming)
   ATP + Bicarbonate + Holocarboxylase (biotin covalent bound to Lys residue of apoC) => H+ + ADP + phosphate + Carboxybiotin-carboxyl-carrier protein  (cytosol)
   Genes: g.244937.CDS.2074 and unknown gene and g.244937.CDS.2074 and unknown gene

Genes: g.244937.CDS.2473, g.244937.CDS.743, g.244937.CDS.621, g.244937.CDS.2074, g.244937.CDS.411, g.244937.CDS.746

Subsystem: Biotin metabolism